Lactobacillus rhamnosus strain Lrh20 (Tjmoutinho/Lactobacillus): Methane metabolism
Organism: Lacticaseibacillus rhamnosus
3 reactions and 7 genes.
The model file names no subsystems; reactions are grouped by the subsystem or pathway that their identifiers have in BiGG, VMH, KEGG or MetaCyc, so a group may be only a fragment of its pathway.

reaction | equation | compartment | EC | gene rule | PMID
ATP:D-fructose-6-phosphate 1-phosphotransferase | ATP + D-fructose-6-phosphate ⇌ ADP + H+ + D-fructose-1,6-bisphosphate | cytosol | 2.7.1.11 | 47715_._145_._peg_._371 or 47715_._145_._peg_._225 | -
D-Fructose-1,6-bisphosphate 1-phosphohydrolase | H2O + D-fructose-1,6-bisphosphate → Phosphate + D-fructose-6-phosphate | cytosol | 3.1.3.11 | 47715_._145_._peg_._2421 or 47715_._145_._peg_._226 | -
D-fructose-1,6-bisphosphate D-glyceraldehyde-3-phosphate-lyase (glycerone-phosphate-forming) | D-fructose-1,6-bisphosphate ⇌ Glycerone-phosphate + Glyceraldehyde3-phosphate | cytosol | 4.1.2.13 | 47715_._145_._peg_._1797 or 47715_._145_._peg_._2813 or 47715_._145_._peg_._2862 | -

Genes: 47715_._145_._peg_._371, 47715_._145_._peg_._225, 47715_._145_._peg_._2421, 47715_._145_._peg_._226, 47715_._145_._peg_._1797, 47715_._145_._peg_._2813, 47715_._145_._peg_._2862